AGORA2 Streptococcus mitis SK616: Tetrahydrobiopterin metabolism
Organism: Streptococcus mitis SK616
4 reactions and 3 genes.

reaction | equation | compartment | EC | gene rule | PMID
6, 7-Dihydropteridine Reductase | 6,7-dihydrobiopterin + proton + Nicotinamide adenine dinucleotide - reduced -> Nicotinamide adenine dinucleotide + 5,6,7,8-tetrahydrobiopterin | cytosol | 1.5.1.34 | HMPREF1045_RS10425 | -
GTP Cyclohydrolase I | GTP + Water -> 7,8-dihydroneopterin 3-triphosphate(4-) + Formate + proton | cytosol | 3.5.4.16 | 1095735.3.414_1.peg | -
6-Pyruvoyltetrahydropterin Synthase | 7,8-dihydroneopterin 3-triphosphate(4-) -> 6-pyruvoyl-5,6,7,8-tetrahydropterin + triphosphate(5-) | cytosol | 4.2.3.12 | WP_000464569.1 | -
NADPH:6, 7-Dihydropteridine Oxidoreductase Ec:1.5.1.34 | 6,7-dihydrobiopterin + proton + Nicotinamide adenine dinucleotide phosphate - reduced -> Nicotinamide adenine dinucleotide phosphate + 5,6,7,8-tetrahydrobiopterin | cytosol | - | HMPREF1045_RS10425 | -